One subsystem of Path2Models BMID000000142089, a genome-scale metabolic model of Xylella fastidiosa (strain GB514): 2 reactions and 2 genes.
The model assigns no subsystems; reactions are grouped by the KEGG pathway of their KEGG reaction, so a group may be only a fragment of its pathway. Arrows are two-way because the pipeline did not curate directions.

- 15(S)-HPETE(1-) + 2 glutathione <-> glutathione disulfide(2-) + H2O + 15(S)-HETE(1-) in the intracellular. Glutathione: 15-HPETE oxidoreductase (EC 1.11.1.9), encoded by XFLM_10230 or XFLM_11660.
- 2 glutathione + 5(S)-HPTE <-> glutathione disulfide(2-) + H2O + 5-hydroxy-6E,8Z,11Z,14Z-icosatetraenoate in the intracellular. Glutathione: 5-HPETE oxidoreductase (EC 1.11.1.9), encoded by XFLM_10230 or XFLM_11660.

Genes: XFLM_10230, XFLM_11660

Subsystem: Arachidonic acid metabolism